# Degradation of aromatic compounds - Mastomys coucha (southern multimammate mouse)
KEGG pathway mcoc01220
Organism: Mastomys coucha (southern multimammate mouse) (Eukaryotes > Animals > Mammals > Rodents)
Projected from a reference pathway through KEGG orthologs, so not all of it need apply to this organism.
Class: Pathway map

Reactions:
epsilon-Caprolactone => 6-Hydroxyhexanoic acid. epsilon-Caprolactone + H2O <=> 6-Hydroxyhexanoic acid (R03751, EC 3.1.1.17). Catalysed by gluconolactonase: Rgn (116091142).
6-Hydroxyhexanoic acid => Adipate semialdehyde. 6-Hydroxyhexanoic acid + NADP+ <=> Adipate semialdehyde + NADPH + H+ (R05231, EC 1.1.1.2). Catalysed by alcohol dehydrogenase (NADP+): Akr1a1 (116096475).
1-Hydroxymethylnaphthalene => 1-Naphthaldehyde. 1-Hydroxymethylnaphthalene + NAD+ <=> 1-Naphthaldehyde + NADH + H+ (R06917, EC 1.1.1.1). Catalysed by S-(hydroxymethyl)glutathione dehydrogenase / alcohol dehydrogenase: 116093847.
(2-Naphthyl)methanol => 2-Naphthaldehyde. (2-Naphthyl)methanol + NAD+ <=> 2-Naphthaldehyde + NADH + H+ (R06927, EC 1.1.1.1). Catalysed by S-(hydroxymethyl)glutathione dehydrogenase / alcohol dehydrogenase: 116093847.
